Porphyrin and chlorophyll metabolism in Anaerobutyricum hallii
Subsystem of 39488.0 (lanl/friendlyNets), a genome-scale metabolic model of Anaerobutyricum hallii. It holds 36 reactions and 26 genes.
The model file names no subsystems; reactions are grouped by the subsystem or pathway that their identifiers have in BiGG, VMH, KEGG or MetaCyc, so a group may be only a fragment of its pathway.

reaction | equation | compartment | EC | gene rule | PMID
rxn03535_c0: ATP:cob(I)yrinic acid-a,c-diamide Cobeta-adenosyltransferase | Cob(I)yrinate diamide + ATP + H+ => Triphosphate + Adenosyl cobyrinate diamide | cytosol | 2.5.1.17 | QUF79462.1 or QUF80594.1 | -
rxn03540_c0: adenosylcobyric acid synthase (glutamine-hydrolysing) | 4 H2O + 4 ATP + 4 L-Glutamine + Adenosyl cobyrinate diamide => 4 ADP + 4 Phosphate + 4 L-Glutamate + 4 H+ + Adenosylcobyric acid | cytosol | 6.3.5.10 | QUF80132.1 | -
rxn06937_c0: L-Glutamate:tRNA(Glu) ligase (AMP-forming) | tRNA-Glu + ATP + L-Glutamate => L-Glutamyl-tRNA-Glu + PPi + AMP + H+ | cytosol | 6.1.1.17, 6.1.1.24 | QUF80324.1 or QUF80324.1 | -
rxn06591_c0: L-glutamate-semialdehyde: NADP+ oxidoreductase(L-glutamyl-tRNA(Glu)-forming) | NADPH + H+ + L-Glutamyl-tRNA-Glu <=> NADP + L-Glutamate1-semialdehyde + tRNA-Glu | cytosol | 1.2.1.70 | QUF80144.1 | -
rxn01629_c0: (S)-4-Amino-5-oxopentanoate 4,5-aminomutase | 5-Aminolevulinate <=> L-Glutamate1-semialdehyde | cytosol | 5.4.3.8 | QUF81823.1 | -
rxn04384_c0: adenosylcobyric acid:(R)-1-aminopropan-2-yl phosphate ligase | (R)-1-Aminopropan-2-yl phosphate + Adenosylcobyric acid + ATP => Adenosyl cobinamide phosphate + ADP + Phosphate + H+ | cytosol | 6.3.1.10 | QUF80133.1 | -
rxn03537_c0: Adenosyl cobinamide phosphate guanyltransferase | GTP + Adenosyl cobinamide phosphate => Adenosylcobinamide-GDP + PPi + H+ | cytosol | 2.7.7.62 | QUF80936.1 | -
rxn03538_c0: Adenosylcobalamin 5'-phosphate synthase | alpha-Ribazole + Adenosylcobinamide-GDP <=> Calomide + H+ + GMP | cytosol | 2.7.8.26 | QUF80141.1 | -
rxn03541_c0: adenosylcobinamide amidohydrolase | 1-Aminopropan-2-ol + Adenosylcobyric acid <=> H2O + Adenosyl cobinamide | cytosol | 3.5.1.90 | QUF80015.1 | -
rxn03536_c0: Adenosyl cobinamide kinase | Adenosyl cobinamide + ATP => ADP + H+ + Adenosyl cobinamide phosphate | cytosol | 2.7.1.156 | QUF80936.1 | -
rxn04413_c0: rxn04413 | GTP + Adenosyl cobinamide => GDP + H+ + Adenosyl cobinamide phosphate | cytosol | 2.7.1.156 | QUF80936.1 | -
rxn05054_c0: adenosylcobyric acid:(R)-1-aminopropan-2-ol ligase (ADP-forming) | ATP + 1-Aminopropan-2-ol + Adenosylcobyric acid => ADP + Phosphate + H+ + Adenosyl cobinamide | cytosol | 6.3.1.10 | QUF80133.1 | -
rxn00029_c0: 5-aminolevulinate hydro-lyase (adding 5-aminolevulinate and cyclizing; porphobilinogen-forming) | 2 5-Aminolevulinate => 2 H2O + H+ + Porphobilinogen | cytosol | 4.2.1.24 | QUF80129.1 | -
rxn00060_c0: porphobilinogen:(4-[2-carboxyethyl]-3-[carboxymethyl]pyrrol-2-yl)methyltransferase (hydrolysing) | 4 Porphobilinogen + H2O => Hydroxymethylbilane + 4 NH3 | cytosol | 2.5.1.61, 4.3.1.8 | QUF80142.1 | -
rxn02264_c0: Hydroxymethylbilane hydro-lyase(cyclizing) | Hydroxymethylbilane => UroporphyrinogenIII + H2O | cytosol | 4.2.1.75 | - | -
rxn02287_c0: S-Adenosyl-L-methionine:uroporphyrin-III C-methyltransferase | 2 S-Adenosyl-L-methionine + UroporphyrinogenIII => 2 S-Adenosyl-homocysteine + H+ + Precorrin 2 | cytosol | 2.1.1.107 | - | -
rxn04048_c0: cobalt-precorrin-4 methyltransferase | S-Adenosyl-L-methionine + Cobalt-precorrin 4 <=> S-Adenosyl-homocysteine + Cobalt-precorrin 5 + H+ | cytosol | 2.1.1.133 | QUF80145.1 | -
rxn07587_c0: S-adenosyl-L-methionine:cobalt-precorrin-5B (C1)-methyltransferase | S-Adenosyl-L-methionine + Cobalt-precorrin 5B <=> Cobalt-precorrin 6 + S-Adenosyl-homocysteine + H+ | cytosol | 2.1.1.195 | QUF80139.1 | -
rxn04047_c0: precorrin-3B C17-methyltransferase | Cobalt-precorrin 3 + S-Adenosyl-L-methionine <=> S-Adenosyl-homocysteine + Cobalt-precorrin 4 | cytosol | 2.1.1.131 | QUF80143.1 | -
rxn07588_c0: rxn07588 | Cobalt-precorrin 6B + S-Adenosyl-L-methionine <=> Cobalt-precorrin 7 + S-Adenosyl-homocysteine + H+ | cytosol | 2.1.1.-, 2.1.1.132 | QUF80138.1 | -
rxn14270_c0: S-adenosyl-L-methionine:cobalt-factor-II C20-methyltransferase | S-Adenosyl-L-methionine + Cobalt-precorrin 2 <=> Cobalt-factor III + S-Adenosyl-homocysteine + H+ | cytosol | 2.1.1.151 | QUF80136.1 | -
rxn07586_c0: cobalt-precorrin 5A acylhydrolase | H2O + Cobalt-precorrin 5 <=> Cobalt-precorrin 5B + Acetaldehyde | cytosol | 3.7.1.12 | QUF80155.1 | -
rxn02774_c0: S-Adenosyl-L-methionine:uroporphyrin-III C-methyltransferase | Precorrin 2 + NAD => NADH + 2 H+ + Sirohydrochlorin | cytosol | 1.3.1.76 | - | -
rxn04045_c0: sirohydrochlorin cobalt-lyase | Co2+ + Sirohydrochlorin <=> Cobalt-precorrin 2 + 2 H+ | cytosol | 4.99.1.3 | QUF80137.1 | -
rxn02056_c0: S-Adenosyl-L-methionine:uroporphyrin-III C-methyltransferase | Sirohydrochlorin + Fe2+ => 2 H+ + Siroheme | cytosol | 4.99.1.4 | - | -
rxn04385_c0: L-threonine-O-3-phosphate carboxy-lyase | L-Threonine phosphate + H+ => CO2 + (R)-1-Aminopropan-2-yl phosphate | cytosol | 4.1.1.81 | QUF81821.1 | -
rxn04052_c0: precorrin-8X methylmutase | Cobalt-precorrin 8 + 2 H+ <=> Cobyrinate | cytosol | 5.4.1.2, 5.4.99.60 | QUF80140.1 | -
rxn06979_c0: cobyrinate:L-glutamine amido-ligase (ADP-forming) | 2 H2O + 2 ATP + 2 L-Glutamine + Cobyrinate => Cob(II)yrinate diamide + 2 ADP + 2 Phosphate + 2 L-Glutamate + 2 H+ | cytosol | 6.3.5.11 | QUF80134.1 | -
rxn00074_c0: cob(I)alamin:NAD+ oxidoreductase | 2 Cbl + NAD + H+ <=> 2 Vitamin B12r + NADH | cytosol | 1.16.1.4 | QUF80596.1 | -
rxn03491_c0: S-Adenosyl-L-methionine:1-precorrin-6Y C5,15-methyltransferase (C-12-decarboxylating) | Precorrin 6B + 2 S-Adenosyl-L-methionine => Precorrin 8 + CO2 + 2 S-Adenosyl-homocysteine + 2 H+ | cytosol | 2.1.1.132 | QUF80138.1 or QUF80138.1 | -
rxn05029_c0: ATP:cobinamide Cobeta-adenosyltransferase | Cobinamide + ATP + H+ => Triphosphate + Adenosyl cobinamide | cytosol | 2.5.1.17 | QUF79462.1 or QUF80594.1 | -
rxn01084_c0: ATP:cob(I)alamin Co-beta-adenosyltransferase | ATP + Cbl => Calomide + Triphosphate | cytosol | 2.5.1.17 | QUF79462.1 or QUF80594.1 | -
rxn02897_c0: Nicotinate-nucleotide:dimethylbenzimidazole phospho-D-ribosyltransferase | Dimethylbenzimidazole + Nicotinate ribonucleotide <=> H+ + Niacin + alpha-Ribazole 5'-phosphate | cytosol | 2.4.2.21 | QUF81822.1 | -
rxn03150_c0: alpha-ribazole 5-phosphate phosphatase | alpha-Ribazole 5'-phosphate + H2O => alpha-Ribazole + Phosphate | cytosol | 3.1.3.73 | QUF81023.1 | -
rxn03492_c0: precorrin-6Y:NADP+ oxidoreductase | NADP + Precorrin 6B <=> Precorrin 6A + NADPH + H+ | cytosol | 1.3.1.54 | QUF80135.1 | -
rxn15939_c0: 7(1)-hydroxychlorophyll-a:NAD+ oxidoreductase | NAD + 7(1)-Hydroxychlorophyll a => NADH + H+ + Chlorophyll b | cytosol | 1.1.1.294 | - | -

Genes: QUF80145.1, QUF80133.1, QUF80142.1, QUF79462.1, QUF80594.1, QUF80324.1, QUF80129.1, QUF81821.1, QUF80936.1, QUF81823.1, QUF80132.1, QUF80140.1, QUF80596.1, QUF80155.1, QUF80138.1, QUF80137.1, QUF80139.1, QUF81023.1, QUF80141.1, QUF80015.1, QUF80134.1, QUF81822.1, QUF80143.1, QUF80135.1, QUF80144.1, QUF80136.1